bin_019 (David-Lee86/min-com-choc): Reactions with no subsystem (part 5 of 7)
Organism: an organism or community that the file does not name
1061 reactions and 1007 genes.

748. L-Glutamate-ABC transport
   ATP [cytosol] + L-glutamate [extracellular] + H2O [cytosol] → ADP [cytosol] + phosphate [cytosol] + L-glutamate [cytosol] + H+ [cytosol]
   Genes: (bin_019_contig1_46075_46854_+) or (bin_019_contig18_129441_130166_-) or (bin_019_contig20_31122_31901_+) or (bin_019_contig25_77451_78188_+) or (bin_019_contig26_135724_136113_-) or (bin_019_contig3_31733_32482_-) or (bin_019_contig31_407280_408788_-) or (bin_019_contig15_788859_789374_-) or (bin_019_contig16_39162_39908_+) or (bin_019_contig31_146399_146695_+) or (bin_019_contig16_45391_46152_+) or (bin_019_contig28_40251_40418_+) or (bin_019_contig28_68095_68361_-) or (bin_019_contig15_788599_788796_-) or (bin_019_contig28_68600_68815_-) or (bin_019_contig28_68376_68543_-) or (bin_019_contig26_146336_147088_+) or (bin_019_contig16_39905_40681_+) or (bin_019_contig15_754089_754883_-) or (bin_019_contig26_136017_136535_-) or (bin_019_contig15_776782_777546_-) or (bin_019_contig31_303270_304010_+) or (bin_019_contig31_30211_30480_-) or (bin_019_contig7_40519_41331_+) or (bin_019_contig31_377045_377782_+) or (bin_019_contig15_716564_717325_+) or (bin_019_contig31_22497_23228_-) or (bin_019_contig31_306192_306929_-) or (bin_019_contig31_30572_31003_-) or (bin_019_contig21_123608_124381_+)

749. RXN-9141
   2-epi-5-epi-valiolone ⇌ 5-epi-valiolone  (cytosol)
   Genes: bin_019_contig15_683593_684171_+

750. L-Aspartate-ABC transport
   ATP [cytosol] + L-aspartate [extracellular] + H2O [cytosol] → ADP [cytosol] + L-aspartate [cytosol] + phosphate [cytosol] + H+ [cytosol]
   Genes: (bin_019_contig1_46075_46854_+) or (bin_019_contig20_31122_31901_+) or (bin_019_contig18_129441_130166_-) or (bin_019_contig25_77451_78188_+) or (bin_019_contig26_135724_136113_-) or (bin_019_contig3_31733_32482_-) or (bin_019_contig31_407280_408788_-) or (bin_019_contig15_788859_789374_-) or (bin_019_contig16_39162_39908_+) or (bin_019_contig31_146399_146695_+) or (bin_019_contig16_45391_46152_+) or (bin_019_contig28_40251_40418_+) or (bin_019_contig28_68095_68361_-) or (bin_019_contig15_788599_788796_-) or (bin_019_contig28_68600_68815_-) or (bin_019_contig28_68376_68543_-) or (bin_019_contig26_146336_147088_+) or (bin_019_contig16_39905_40681_+) or (bin_019_contig15_754089_754883_-) or (bin_019_contig26_136017_136535_-) or (bin_019_contig15_776782_777546_-) or (bin_019_contig31_303270_304010_+) or (bin_019_contig31_30211_30480_-) or (bin_019_contig7_40519_41331_+) or (bin_019_contig31_377045_377782_+) or (bin_019_contig15_716564_717325_+) or (bin_019_contig31_22497_23228_-) or (bin_019_contig31_306192_306929_-) or (bin_019_contig31_30572_31003_-) or (bin_019_contig21_123608_124381_+)

751. 23S rRNA (cytosine1962-C5)-methyltransferase
   S-adenosyl-L-methionine + a cytosine1962 in 23S rRNA → a 5-methylcytosine1962 in 23S rRNA + S-adenosyl-L-homocysteine + H+  (cytosol)
   Genes: bin_019_contig20_326992_328182_+

752. L-Glutamate-ABC transport
   H2O [cytosol] + a polar amino acid [extracellular] + ATP [cytosol] → phosphate [cytosol] + a polar amino acid [cytosol] + ADP [cytosol]
   Genes: (bin_019_contig1_46075_46854_+) or (bin_019_contig20_31122_31901_+) or (bin_019_contig18_129441_130166_-) or (bin_019_contig25_77451_78188_+) or (bin_019_contig26_135724_136113_-) or (bin_019_contig3_31733_32482_-) or (bin_019_contig31_407280_408788_-) or (bin_019_contig15_788859_789374_-) or (bin_019_contig16_39162_39908_+) or (bin_019_contig31_146399_146695_+) or (bin_019_contig16_45391_46152_+) or (bin_019_contig28_40251_40418_+) or (bin_019_contig28_68095_68361_-) or (bin_019_contig15_788599_788796_-) or (bin_019_contig28_68600_68815_-) or (bin_019_contig28_68376_68543_-) or (bin_019_contig26_146336_147088_+) or (bin_019_contig16_39905_40681_+) or (bin_019_contig15_754089_754883_-) or (bin_019_contig26_136017_136535_-) or (bin_019_contig15_776782_777546_-) or (bin_019_contig31_303270_304010_+) or (bin_019_contig31_30211_30480_-) or (bin_019_contig7_40519_41331_+) or (bin_019_contig31_377045_377782_+) or (bin_019_contig15_716564_717325_+) or (bin_019_contig31_22497_23228_-) or (bin_019_contig31_306192_306929_-) or (bin_019_contig31_30572_31003_-) or (bin_019_contig21_123608_124381_+)

753. L-Ornithine-ABC transport
   ATP [cytosol] + L-ornithine [extracellular] + H2O [cytosol] → ADP [cytosol] + phosphate [cytosol] + L-ornithine [cytosol] + H+ [cytosol]
   Genes: (bin_019_contig1_46075_46854_+) or (bin_019_contig20_31122_31901_+) or (bin_019_contig18_129441_130166_-) or (bin_019_contig25_77451_78188_+) or (bin_019_contig26_135724_136113_-) or (bin_019_contig3_31733_32482_-) or (bin_019_contig31_407280_408788_-) or (bin_019_contig15_788859_789374_-) or (bin_019_contig16_39162_39908_+) or (bin_019_contig31_146399_146695_+) or (bin_019_contig16_45391_46152_+) or (bin_019_contig28_40251_40418_+) or (bin_019_contig28_68095_68361_-) or (bin_019_contig15_788599_788796_-) or (bin_019_contig28_68600_68815_-) or (bin_019_contig28_68376_68543_-) or (bin_019_contig26_146336_147088_+) or (bin_019_contig16_39905_40681_+) or (bin_019_contig15_754089_754883_-) or (bin_019_contig26_136017_136535_-) or (bin_019_contig15_776782_777546_-) or (bin_019_contig31_303270_304010_+) or (bin_019_contig31_30211_30480_-) or (bin_019_contig7_40519_41331_+) or (bin_019_contig31_377045_377782_+) or (bin_019_contig15_716564_717325_+) or (bin_019_contig31_22497_23228_-) or (bin_019_contig31_306192_306929_-) or (bin_019_contig31_30572_31003_-) or (bin_019_contig21_123608_124381_+)

754. L-Histidine-ABC transport
   ATP [cytosol] + L-histidine [extracellular] + H2O [cytosol] → ADP [cytosol] + phosphate [cytosol] + L-histidine [cytosol] + H+ [cytosol]
   Genes: (bin_019_contig1_46075_46854_+) or (bin_019_contig20_31122_31901_+) or (bin_019_contig18_129441_130166_-) or (bin_019_contig25_77451_78188_+) or (bin_019_contig26_135724_136113_-) or (bin_019_contig3_31733_32482_-) or (bin_019_contig31_407280_408788_-) or (bin_019_contig15_788859_789374_-) or (bin_019_contig16_39162_39908_+) or (bin_019_contig31_146399_146695_+) or (bin_019_contig16_45391_46152_+) or (bin_019_contig28_40251_40418_+) or (bin_019_contig28_68095_68361_-) or (bin_019_contig15_788599_788796_-) or (bin_019_contig28_68600_68815_-) or (bin_019_contig28_68376_68543_-) or (bin_019_contig26_146336_147088_+) or (bin_019_contig16_39905_40681_+) or (bin_019_contig15_754089_754883_-) or (bin_019_contig26_136017_136535_-) or (bin_019_contig15_776782_777546_-) or (bin_019_contig31_303270_304010_+) or (bin_019_contig31_30211_30480_-) or (bin_019_contig7_40519_41331_+) or (bin_019_contig31_377045_377782_+) or (bin_019_contig15_716564_717325_+) or (bin_019_contig31_22497_23228_-) or (bin_019_contig31_306192_306929_-) or (bin_019_contig31_30572_31003_-) or (bin_019_contig21_123608_124381_+)

755. L-Lysine-ABC transport
   ATP [cytosol] + L-lysine [extracellular] + H2O [cytosol] → ADP [cytosol] + phosphate [cytosol] + L-lysine [cytosol] + H+ [cytosol]
   Genes: (bin_019_contig1_46075_46854_+) or (bin_019_contig20_31122_31901_+) or (bin_019_contig18_129441_130166_-) or (bin_019_contig25_77451_78188_+) or (bin_019_contig26_135724_136113_-) or (bin_019_contig3_31733_32482_-) or (bin_019_contig31_407280_408788_-) or (bin_019_contig15_788859_789374_-) or (bin_019_contig16_39162_39908_+) or (bin_019_contig31_146399_146695_+) or (bin_019_contig16_45391_46152_+) or (bin_019_contig28_40251_40418_+) or (bin_019_contig28_68095_68361_-) or (bin_019_contig15_788599_788796_-) or (bin_019_contig28_68600_68815_-) or (bin_019_contig28_68376_68543_-) or (bin_019_contig26_146336_147088_+) or (bin_019_contig16_39905_40681_+) or (bin_019_contig15_754089_754883_-) or (bin_019_contig26_136017_136535_-) or (bin_019_contig15_776782_777546_-) or (bin_019_contig31_303270_304010_+) or (bin_019_contig31_30211_30480_-) or (bin_019_contig7_40519_41331_+) or (bin_019_contig31_377045_377782_+) or (bin_019_contig15_716564_717325_+) or (bin_019_contig31_22497_23228_-) or (bin_019_contig31_306192_306929_-) or (bin_019_contig31_30572_31003_-) or (bin_019_contig21_123608_124381_+)

756. L-lysine:[tRNAIle2]-cytidine34 ligase (AMP-forming)
   a cytidine34 in tRNAIle2 + L-lysine + ATP → a lysidine34 in tRNAIle2 + AMP + diphosphate + 2 H+  (cytosol)
   Genes: bin_019_contig6_9352_10671_-

757. L-Lysine 2,3-aminomutase
   L-lysine → L-β-lysine  (cytosol)
   Genes: (bin_019_contig26_200013_201041_-) or (bin_019_contig17_61322_62350_+)

758. RXN-20900
   keto-D-fructose + L-lysine → N6-(D-glucosyl)-L-lysine + H2O  (cytosol)

759. 23S rRNA (pseudouridine1915-N3)-methyltransferase
   S-adenosyl-L-methionine + a pseudouridine1915 in 23S rRNA → S-adenosyl-L-homocysteine + an N3-methylpseudouridine1915 in 23S rRNA + H+  (cytosol)
   Genes: bin_019_contig18_123702_123911_-

760. RXN-11028
   UDP-N-acetyl-α-D-muramoyl-L-alanyl-γ-D-glutamyl-meso-2,6-diaminopimeloyl-D-alanyl-D-alanine + trans,octacis-decaprenyl phosphate → Mur2Ac(oyl-L-Ala-γ-D-Glu-DAP-D-Ala-D-Ala)-PP-Dec + UMP  (cytosol)
   Genes: (bin_019_contig25_197242_198342_+) or (bin_019_contig4_4391_5473_-)

761. RXN-11029
   Mur2Ac(oyl-L-Ala-γ-D-Glu-DAP-D-Ala-D-Ala)-PP-Dec + UDP-N-acetyl-α-D-glucosamine ⇌ H+ + {β-D-GlcNAc-(1→4)-3-O-[L-Ala-γ-D-Glu-DAP-D-Ala-D-Ala]-Mur2Ac}-PP-Dec + UDP  (cytosol)
   Genes: bin_019_contig4_793_1851_-

762. RXN-15296
   6-sulfo-D-quinovose ⇌ 6-deoxy-6-sulfo-D-fructose  (cytosol)
   Genes: (bin_019_contig25_159031_159294_-) or (bin_019_contig25_158039_159094_-)

763. DNA-adenine-transferase
   an ssDNA with an apurinic/apyrimidinic site + H2O → a 5'-phosphooligonucleotide  (cytosol)
   Genes: bin_019_contig15_965272_966117_+

764. RXN-8141
   a CDP-diacylglycerol + a phosphatidylglycerol ⇌ a cardiolipin + CMP + H+  (cytosol)
   Genes: bin_019_contig20_317603_318151_-

765. Pyr5N
   a pyrimidine ribonucleotide + H2O → D-ribose 5-phosphate + a pyrimidine base  (cytosol)
   Genes: (bin_019_contig15_842031_842594_+) or (bin_019_contig8_33372_34736_+)

766. Cytidine-5'-monophosphate phosphoribo(deoxyribo)hydrolase
   CMP + H2O → cytosine + D-ribofuranose 5-phosphate  (cytosol)
   Genes: (bin_019_contig15_842031_842594_+) or (bin_019_contig8_33372_34736_+)

767. RXN-7919
   S-(2-hydroxyacyl)glutathione + H2O → glutathione + a 2-hydroxy carboxylate + H+  (cytosol)
   Genes: (bin_019_contig9_8612_9061_-) or (bin_019_contig27_17372_18142_-) or (bin_019_contig15_960371_961264_+)

768. ABC-type xenobiotic transporter
   ATP [cytosol] + a macrolide antibiotic [cytosol] + H2O [cytosol] ⇌ ADP [cytosol] + a macrolide antibiotic [extracellular] + phosphate [cytosol] + H+ [cytosol]
   Genes: (bin_019_contig1_3_179_-) or (bin_019_contig9_22978_24726_-)

769. glycerate kinase
   D-glycerate + ATP ⇌ H+ + 2-phospho-D-glycerate + ADP  (cytosol)
   Genes: bin_019_contig14_94757_95902_+

770. RXN-15510
   a [protein]-Nπ-phospho-L-histidine + 2-phospho-D-glycerate ⇌ a [protein]-L-histidine + 2,3-diphospho-D-glycerate  (cytosol)

771. RXN-15511
   a [protein]-L-histidine + 2,3-diphospho-D-glycerate ⇌ a [protein]-Nπ-phospho-L-histidine + 3-phospho-D-glycerate  (cytosol)

772. RXN-15512
   a [protein]-Nπ-phospho-L-histidine + 2/3-phospho-D-glycerate ⇌ a [protein]-L-histidine + 2,3-diphospho-D-glycerate  (cytosol)

773. RXN-15509
   a [protein]-L-histidine + 2,3-diphospho-D-glycerate ⇌ a [protein]-Nπ-phospho-L-histidine + 2/3-phospho-D-glycerate  (cytosol)

774. 2.7.13.3-RXN
   a [protein]-L-histidine + ATP → a [protein]-N-phospho-L-histidine + ADP + H+  (cytosol)
   Genes: (bin_019_contig22_41004_42053_+) or (bin_019_contig19_16794_17363_-) or (bin_019_contig21_165794_166378_-) or (bin_019_contig18_73589_75877_-) or (bin_019_contig31_158481_159269_+) or (bin_019_contig31_315897_316238_+) or (bin_019_contig15_58656_59759_-) or (bin_019_contig19_17396_18127_-) or (bin_019_contig15_426953_427591_-) or (bin_019_contig15_428713_428943_-) or (bin_019_contig20_186652_188112_+) or (bin_019_contig21_162683_165082_+) or (bin_019_contig25_50656_51660_-) or (bin_019_contig27_108716_109393_+) or (bin_019_contig12_59133_59780_+) or (bin_019_contig26_64888_65427_-) or (bin_019_contig15_927886_929280_+) or (bin_019_contig21_21373_23097_-) or (bin_019_contig15_994383_994763_+) or (bin_019_contig25_49880_50191_-) or (bin_019_contig31_159314_159703_+) or (bin_019_contig31_158020_158442_+) or (bin_019_contig15_245864_246991_+) or (bin_019_contig12_59798_60487_+) or (bin_019_contig15_427863_428684_-) or (bin_019_contig7_26987_28303_-) or (bin_019_contig31_314845_315879_+) or (bin_019_contig18_75951_76265_-) or (bin_019_contig23_23120_24433_+) or (bin_019_contig27_108138_108701_+) or (bin_019_contig8_26728_29454_+) or (bin_019_contig3_1719_2768_+) or (bin_019_contig26_63575_64885_-) or (bin_019_contig21_162240_162686_+) or (bin_019_contig21_166501_168387_-)

775. ABC-type xenobiotic transporter
   ATP [cytosol] + a xenobiotic [cytosol] + H2O [cytosol] → ADP [cytosol] + phosphate [cytosol] + a xenobiotic [extracellular]
   Genes: (bin_019_contig1_3_179_-) or (bin_019_contig9_22978_24726_-)

776. ABC-type xenobiotic transporter
   ATP [cytosol] + a penicillin [cytosol] + H2O [cytosol] ⇌ ADP [cytosol] + a penicillin [extracellular] + phosphate [cytosol] + H+ [cytosol]
   Genes: (bin_019_contig1_3_179_-) or (bin_019_contig9_22978_24726_-)

777. ABC-type xenobiotic transporter
   ATP [cytosol] + an oligomycin [cytosol] + H2O [cytosol] → ADP [cytosol] + phosphate [cytosol] + an oligomycin [extracellular]
   Genes: (bin_019_contig1_3_179_-) or (bin_019_contig9_22978_24726_-)

778. ABC-type xenobiotic transporter
   ATP [cytosol] + cefoperazone [cytosol] + H2O [cytosol] → ADP [cytosol] + cefoperazone [extracellular] + phosphate [cytosol] + H+ [cytosol]
   Genes: (bin_019_contig1_3_179_-) or (bin_019_contig9_22978_24726_-)

779. fatty-acid-CoA thioesterase (dodecanoate)
   lauroyl-CoA + H2O → H+ + laurate + CoA  (cytosol)

780. ADPribose ribophosphohydrolase
   ADP-D-ribose + H2O → AMP + D-ribofuranose 5-phosphate + 2 H+  (cytosol)
   Genes: (bin_019_contig20_304708_304965_-) or (bin_019_contig20_304974_305306_-)

781. Palmitoyl-CoA hydrolase
   palmitoyl-CoA + H2O → H+ + palmitate + CoA  (cytosol)

782. acyl-[acyl-carrier-protein] synthetase  (n-C16:0)
   palmitate + a soluble [acyl-carrier protein] + ATP → a palmitoyl-[acp] + AMP + diphosphate  (cytosol)
   Genes: (bin_019_contig8_75126_75995_-) or (bin_019_contig8_73826_75115_-)

783. RXN-22250
   a palmitoyl-[acp] + α-Kdo-(2->4)-α-Kdo-(2->6)-lipid IVA (P. gingivalis) → P. gingivalis Kdo2-lipid A (penta-acylated, bis-phosphorylated) + a soluble [acyl-carrier protein]  (cytosol)
   Genes: (bin_019_contig20_253249_253932_+) or (bin_019_contig31_214509_215429_+) or (bin_019_contig20_253926_254171_+)

784. acyl-[acyl-carrier-protein] synthetase (n-C14:0)
   tetradecanoate + a soluble [acyl-carrier protein] + ATP → a myristoyl-[acp] + AMP + diphosphate  (cytosol)
   Genes: (bin_019_contig8_75126_75995_-) or (bin_019_contig8_73826_75115_-)

785. RXN2DNV-7
   a myristoyl-[acp] + α-Kdo-(2->4)-α-Kdo-(2->6)-(octadecanoyl)-lipid IVA (H. pylori) → α-D-Kdo-(2→4)-α-D-Kdo-(2→6)-lipid A (H. pylori) + a soluble [acyl-carrier protein]  (cytosol)
   Genes: bin_019_contig15_400863_401717_-

786. acyl-ACP synthetase
   a long-chain fatty acid + a soluble [acyl-carrier protein] + ATP → a long-chain fatty acyl-[acyl-carrier protein] + AMP + diphosphate  (cytosol)
   Genes: (bin_019_contig8_75126_75995_-) or (bin_019_contig8_73826_75115_-)

787. acyl-[acyl-carrier protein]:O-(2-acyl-sn-glycero-3-phospho)-ethanolamine O-acyltransferase
   an acyl-[acyl-carrier protein] + a 1-lysophosphatidylethanolamine ⇌ a soluble [acyl-carrier protein] + a phosphatidylethanolamine  (cytosol)
   Genes: (bin_019_contig8_75126_75995_-) or (bin_019_contig8_73826_75115_-)

788. octanoyl:GcvH transferase
   an octanoyl-[acp] + [glycine cleavage system lipoyl-carrier protein]-L-lysine ⇌ a [glycine-cleavage complex H protein] N6-octanoyl-L-lysine + a soluble [acyl-carrier protein] + H+  (cytosol)
   Genes: bin_019_contig18_116732_117388_-

789. RXN-16282
   a phosphatidylethanolamine + lipid A (E. coli) + H+ → a 1,2-diacyl-sn-glycerol + lipid A 4'-(2-aminoethyl diphosphate) (E. coli)  (cytosol)
   Genes: bin_019_contig15_60442_62079_-

790. 1,2-diacylglycerol kinase (ambiguous)
   ATP + a 1,2-diacyl-sn-glycerol → H+ + a phosphatidate + ADP  (cytosol)
   Genes: (bin_019_contig20_87911_88276_+) or (bin_019_contig26_30797_31162_+)

791. RXN-14379
   a phosphatidylethanolamine + lipid A-core oligosaccharide (E. coli K-12 core type) + H+ → a 1,2-diacyl-sn-glycerol + lipid A-core oligosaccharide pyrophosphoethanolamine  (cytosol)
   Genes: bin_019_contig15_60442_62079_-

792. RXN-16284
   a phosphatidylethanolamine + lipid A 1-(2-aminoethyl diphosphate) (E. coli) + H+ → a 1,2-diacyl-sn-glycerol + lipid A 1,4'-bis(2-aminoethyl diphosphate) (E. coli)  (cytosol)
   Genes: bin_019_contig15_60442_62079_-

793. RXN-16283
   a phosphatidylethanolamine + lipid A (E. coli) + H+ → a 1,2-diacyl-sn-glycerol + lipid A 1-(2-aminoethyl diphosphate) (E. coli)  (cytosol)
   Genes: bin_019_contig15_60442_62079_-

794. RXN2DNV-9
   a phosphatidylethanolamine + α-D-Kdo-(2→4)-α-D-Kdo-(2→6)-dephospho-lipid A (H. pylori) → α-D-Kdo-(2→4)-α-D-Kdo-(2→6)-1-PEtN-lipid A (H. pylori) + a 1,2-diacyl-sn-glycerol  (cytosol)
   Genes: bin_019_contig15_60442_62079_-

795. acyl-coa thiolase (c18:1(c9))
   oleoyl-CoA + H2O → H+ + oleate + CoA  (cytosol)

796. RXN-22605
   (S)-lactate + H+ → (S)-lactic acid  (cytosol)

797. RXN0-5383
   lipid A-core oligosaccharide (E. coli K-12 core type) + di-trans,octa-cis-undecaprenyl diphosphate → lipid A-core 1-diphosphate + di-trans,octa-cis-undecaprenyl phosphate  (cytosol)
   Genes: bin_019_contig15_973067_973765_+

798. 7-methylguanine transfer ribonucleate methylase
   S-adenosyl-L-methionine + a guanine46 in tRNA → an N7-methylguanine46 in tRNA + S-adenosyl-L-homocysteine  (cytosol)
   Genes: (bin_019_contig8_192472_192825_-) or (bin_019_contig8_192855_193190_-)

799. RXN0-1842
   a 1-palmitoyl-2-acyl-sn-glycero-3-phosphocholine + lipid A (E. coli) → a hepta-acylated lipid A (E. coli) + a 1-lysophosphatidylcholine  (cytosol)
   Genes: bin_019_contig18_114057_114629_+

800. 2-lysophosphatidylcholine acylhydrolase
   a 1-lysophosphatidylcholine + H2O → a carboxylate + sn-glycero-3-phosphocholine + H+  (cytosol)
   Genes: bin_019_contig25_240088_241050_+

801. RXN-20918
   a 1-palmitoyl-2-acyl-sn-glycero-3-phosphocholine + α-D-Kdo-(2→4)-α-D-Kdo-(2→6)-lipid A (E. coli) → a 1-lysophosphatidylcholine + hepta-acylated Kdo2 lipid A (E. coli)  (cytosol)
   Genes: bin_019_contig18_114057_114629_+

802. RXN-17847
   an L-phenylalanyl-[tRNAPhe] + an N-terminal arginyl-[protein] → L-phenylalanyl-L-arginyl-[protein] + a tRNAPhe + H+  (cytosol)
   Genes: bin_019_contig1_35730_36428_+

803. RXN-17848
   an L-phenylalanyl-[tRNAPhe] + an N-terminal L-lysyl-[protein] → L-phenylalanyl-L-lysyl-[protein] + a tRNAPhe + H+  (cytosol)
   Genes: bin_019_contig1_35730_36428_+

804. mannose isomerase
   aldehydo-D-mannose ⇌ keto-D-fructose  (cytosol)
   Genes: (bin_019_contig25_159031_159294_-) or (bin_019_contig25_158039_159094_-)

805. RXN-14515
   keto-D-fructose → β-D-fructofuranose  (cytosol)

806. RXN-16275
   a 1-palmitoyl-2-acyl-sn-glycero-3-phosphocholine + lipid IVA (E. coli) → a 1-lysophosphatidylcholine + lipid IVB  (cytosol)
   Genes: bin_019_contig18_114057_114629_+

807. L-N-carbamoylase
   an N-carbamoyl-L-amino acid + H2O + 2 H+ → an L-amino acid + ammonium + CO2  (cytosol)
   Genes: (bin_019_contig26_134468_135727_-) or (bin_019_contig15_134640_135899_+) or (bin_019_contig20_301384_301536_-) or (bin_019_contig31_280137_281369_+) or (bin_019_contig20_301533_302585_-) or (bin_019_contig20_89395_90330_-)

808. xyloglucan XLLG oligosaccharide β-galactosidase
   XLLG xyloglucan oligosaccharide + 2 H2O → XXXG xyloglucan oligosaccharide + 2 Galactose  (cytosol)
   Genes: bin_019_contig31_133607_136699_-

809. RXN-14409
   aldehydo-D-galactose ⇌ Galactose  (cytosol)

810. RXN-20916
   a 1-palmitoyl-2-acyl-sn-glycerol 3-phosphate + lipid A-core oligosaccharide (E. coli K-12 core type) → a hepta-acylated core oligosaccharide lipid A (E. coli K-12 type) + a 1-lysophosphatidate  (cytosol)
   Genes: bin_019_contig18_114057_114629_+

811. xyloglucan XLXG oligosaccharide β-galactosidase
   XLXG xyloglucan oligosaccharide + H2O → XXXG xyloglucan oligosaccharide + Galactose  (cytosol)
   Genes: bin_019_contig31_133607_136699_-

812. RXN-19765
   p-nitrophenyl-β-D-galactoside + H2O → 4-nitrophenol + Galactose + H+  (cytosol)
   Genes: bin_019_contig31_133607_136699_-

813. RXN-20915
   a 1-palmitoyl-2-acyl-phosphatidylglycerol + lipid A-core oligosaccharide (E. coli K-12 core type) → a hepta-acylated core oligosaccharide lipid A (E. coli K-12 type) + a 1-lysophosphatidylglycerol  (cytosol)
   Genes: bin_019_contig18_114057_114629_+

814. 3.2.1.23-RXN
   a β-D-galactoside + H2O → a non galactosylated galactose acceptor + Galactose  (cytosol)
   Genes: bin_019_contig31_133607_136699_-

815. RXN-20914
   a 1-palmitoyl-2-acyl-phosphatidylethanolamine + lipid A-core oligosaccharide (E. coli K-12 core type) → a hepta-acylated core oligosaccharide lipid A (E. coli K-12 type) + a 1-lysophosphatidylethanolamine  (cytosol)
   Genes: bin_019_contig18_114057_114629_+

816. RXN-19311
   a 1-lysophosphatidylethanolamine + H2O → a carboxylate + sn-glycero-3-phosphoethanolamine + H+  (cytosol)
   Genes: bin_019_contig25_240088_241050_+

817. xyloglucan XXLG oligosaccharide β-galactosidase
   XXLG xyloglucan oligosaccharide + H2O → XXXG xyloglucan oligosaccharide + Galactose  (cytosol)
   Genes: bin_019_contig31_133607_136699_-

818. L-threonine ammonia-lyase
   L-threonine → 2-oxobutanoate + ammonium  (cytosol)
   Genes: (bin_019_contig15_546381_547289_+) or (bin_019_contig25_13462_15009_+)

819. mannose-1-phosphate guanylyltransferase (GDP)
   GDP + α-D-mannose 1-phosphate + H+ → phosphate + GDP-α-D-mannose  (cytosol)
   Genes: bin_019_contig15_906603_908030_-

820. dolichyl-phosphate beta-D-mannosyltransferase
   ω-saturated C55 dolichol phosphate + GDP-α-D-mannose ⇌ β-D-mannosyl-(C55 ω-saturated dolichyl phosphate) + GDP  (cytosol)
   Genes: bin_019_contig8_109271_110086_-

821. dolichyl-phosphate beta-D-mannosyltransferase
   GDP-α-D-mannose + a dolichyl phosphate → a dolichyl β-D-mannosyl phosphate + GDP  (cytosol)
   Genes: bin_019_contig8_109271_110086_-

822. lipopolysaccharide core heptosyltransferase
   ADP-L-glycero-β-D-manno-heptose + glucosyl-(heptosyl)2-Kdo2-lipid A-phosphate → glucosyl-(heptosyl)3-Kdo2-lipid A-phosphate (E. coli) + ADP + H+  (cytosol)
   Genes: bin_019_contig23_40399_41472_+

823. ADP-heptose-lipopolysaccharide heptosyltransferase
   ADP-L-glycero-β-D-manno-heptose + α-Hep-(1→5)-[α-Kdo-(2→4)]-α-Kdo-(2→6)-lipid A (E. coli) → α-Hep-(1→3)-α-Hep-(1→5)-[α-Kdo-(2→4)]-α-Kdo-(2→6)-lipid A (E. coli) + ADP + H+  (cytosol)
   Genes: (bin_019_contig15_486709_487257_+) or (bin_019_contig23_33283_33801_+) or (bin_019_contig23_31782_32843_+) or (bin_019_contig23_40399_41472_+) or (bin_019_contig15_487332_488018_+) or (bin_019_contig23_32831_33118_+)

824. 1-Aminocyclopropane-1-carboxylate endolyase (deaminating)
   H2O + 1-aminocyclopropane-1-carboxylate → ammonium + 2-oxobutanoate  (cytosol)
   Genes: bin_019_contig15_590245_591261_-

825. 3-methyladenine DNA glycosylase I
   an N3-methyladenine in DNA + H2O → a DNA containing an apurinic/apyrimidinic site + 3-methyladenine  (cytosol)
   Genes: bin_019_contig12_19997_20575_-

826. 16S rRNA (cytosine967-C5)-methyltransferase
   S-adenosyl-L-methionine + a cytosine967 in 16S rRNA → a 5-methylcytosine967 in 16S rRNA + S-adenosyl-L-homocysteine + H+  (cytosol)
   Genes: (bin_019_contig30_6266_6796_+) or (bin_019_contig30_6990_7802_+)

827. UDP-glucosyltransferase
   UDP-α-D-glucose + a phenol → UDP + an aryl β-D-glucoside + H+  (cytosol)
   Genes: (bin_019_contig15_433207_434199_-) or (bin_019_contig15_432812_433156_-) or (bin_019_contig23_41570_42598_+)

828. L-Histidinol:NAD+ oxidoreductase
   histidinol + 2 NAD+ + H2O → L-histidine + 2 NADH + 3 H+  (cytosol)
   Genes: (bin_019_contig15_169645_170973_+) or (bin_019_contig15_880290_881597_+)

829. rxn03012
   H+ + (S)-2,3,4,5-tetrahydrodipicolinate + H2O ⇌ L-α-amino-ε-keto-pimelate  (cytosol)

830. RXN-14904
   α-D-ribofuranose ⇌ β-D-ribofuranose  (cytosol)

831. ribose pyranase
   β-D-ribofuranose ⇌ aldehydo-D-ribose  (cytosol)

832. RXN-14883
   aldehydo-D-ribose ⇌ D-ribopyranose  (cytosol)

833. 2-dehydro-L-idonate:NADP+ 5-oxidoreductase
   2-keto-L-gulonate + NADP+ ⇌ 2,5-didehydro-D-gluconate + NADPH + H+  (cytosol)
   Genes: (bin_019_contig15_659978_660850_-) or (bin_019_contig15_658686_659150_+) or (bin_019_contig15_665260_666111_+) or (bin_019_contig20_54981_55874_+) or (bin_019_contig15_588819_589670_+) or (bin_019_contig27_11833_12732_+)

834. Phenylpyruvate keto-enol-isomerase
   3-phenyl-2-oxopropanoate ⇌ enol-phenylpyruvate  (cytosol)

835. rxn11596
   4-imidazolone-5-propanoate + H2O → formyl-L-isoglutamine  (cytosol)

836. RXN-7592
   formyl-L-isoglutamine + H2O → L-isoglutamine + formate  (cytosol)

837. RXN-13329
   H+ + 2-iminoacetate + H2O → glyoxylate + ammonium  (cytosol)

838. ACID-PHOSPHATASE-RXN
   a phosphate monoester + H2O → an alcohol + phosphate  (cytosol)
   Genes: bin_019_contig31_113575_114981_+

839. RXN0-4401
   NADH + H2O ⇌ AMP + reduced β-nicotinamide D-ribonucleotide + 2 H+  (cytosol)
   Genes: bin_019_contig24_6742_7323_+

840. RXN-21350
   a deoxyinosine in DNA + H2O → a deoxyinosine-[DNA]-3'-hydroxyl + a 5'-phospho-[DNA] + H+  (cytosol)
   Genes: bin_019_contig24_8484_9158_+

841. RXN-20459
   S-adenosyl-L-methionine ⇌ (R)-S-adenosyl-L-methionine  (cytosol)

842. 23S rRNA (guanine745-N1)-methyltransferase
   S-adenosyl-L-methionine + a guanine745 in 23S rRNA → an N1-methylguanine745 in 23S rRNA + S-adenosyl-L-homocysteine + H+  (cytosol)
   Genes: bin_019_contig15_371079_371981_-

843. RXN-14812
   keto-D-fructose 6-phosphate ⇌ β-D-fructofuranose 6-phosphate  (cytosol)

844. RXN-15710
   β-D-allopyranose ⇌ β-D-allofuranose  (cytosol)
   Genes: bin_019_contig29_6510_6929_-

845. RXN-18157
   isocyanurate ⇌ cyanuric acid  (cytosol)

846. NADH dehydrogenase (quinone)
   NADH + menadione + H+ → NAD+ + menadiol  (cytosol)
   Genes: (bin_019_contig21_140310_141992_+) or (bin_019_contig21_142466_143047_+) or (bin_019_contig21_148950_150347_+) or (bin_019_contig32_10779_11333_-) or (bin_019_contig32_10480_10782_-) or (bin_019_contig21_144585_145139_+) or (bin_019_contig32_11898_12875_-) or (bin_019_contig21_136489_137934_+) or (bin_019_contig21_135280_135726_+) or (bin_019_contig21_145136_145438_+) or (bin_019_contig21_137943_138335_+) or (bin_019_contig20_207949_209253_-) or (bin_019_contig21_135742_136422_+) or (bin_019_contig21_143232_144020_+) or (bin_019_contig21_142020_142352_+) or (bin_019_contig32_12872_15460_-) or (bin_019_contig21_138338_138853_+) or (bin_019_contig32_5559_6956_-) or (bin_019_contig21_143044_143235_+)

847. RXN-14056
   (R)-methylmalonate-semialdehyde ⇌ (S)-methylmalonate-semialdehyde  (cytosol)

848. RXN-14808
   aldehydo-L-arabinose ⇌ L-Arabinose  (cytosol)

849. PFL activase
   S-adenosyl-L-methionine + a [formate C acetyltransferase]-glycine + a reduced flavodoxin → a [formate C acetyltransferase]-glycin -2-yl radical + 5'-deoxyadenosine + L-methionine + a flavodoxin semiquinone + H+  (cytosol)
   Genes: (bin_019_contig1_13964_14704_+) or (bin_019_contig31_6921_7385_-)

850. ATP:sedoheptulose 7-phosphate
   ATP + D-sedoheptulose → ADP + D-sedoheptulose 1-phosphate + H+  (cytosol)
   Genes: (bin_019_contig18_109306_109479_+) or (bin_019_contig20_119570_120517_-) or (bin_019_contig18_109485_110258_+) or (bin_019_contig15_544437_545390_+) or (bin_019_contig18_4734_6035_+)

851. (S)(+)-Allantoin racemase
   (S)-(+)-allantoin ⇌ (R)-(-)-allantoin  (cytosol)
   Genes: bin_019_contig20_277669_278415_+

852. Inosine ribohydrolase
   inosine + H2O → D-ribofuranose + hypoxanthine  (cytosol)

853. Adrenodoxin reductase
   a reduced flavodoxin + NADP+ ⇌ an oxidized flavodoxin + NADPH + H+  (cytosol)
   Genes: bin_019_contig23_7334_8125_+

854. rxn02265
   preuroporphyrinogen → uroporphyrinogen-I + H2O  (cytosol)

855. Uroporphyrinogen I carboxy-lyase
   uroporphyrinogen-I + 4 H+ → coproporphyrinogen I + 4 CO2  (cytosol)
   Genes: bin_019_contig24_7420_8484_+

856. formylmethionine deformylase
   H2O + N-formyl-L-methionine → L-methionine + formate  (cytosol)
   Genes: bin_019_contig30_4734_5246_+

857. 16S rRNA (guanine527-N7)-methyltransferase
   S-adenosyl-L-methionine + a guanine527 in 16S rRNA → S-adenosyl-L-homocysteine + an N7-methylguanine527 in 16S rRNA  (cytosol)
   Genes: bin_019_contig29_15923_16549_+

858. RXN-15651
   2-oxoglutaramate → 2-hydroxy-5-oxoproline  (cytosol)

859. RXN-16765
   NADPH → 1,2-dihydro-β-NADP  (cytosol)

860. N-formyl-L-methionylaminoacyl-tRNA amidohydrolase
   H2O + an N-formyl-L-methionylaminoacyl-tRNA → a L-methionylaminoacyl-tRNA + formate  (cytosol)
   Genes: bin_019_contig30_4734_5246_+

861. 23S rRNA pseudouridine1911/1915/1917 synthase
   a 23S rRNA uridine1911/1915/1917 → a pseudouridine1911/1915/1917 in 23S rRNA  (cytosol)
   Genes: bin_019_contig28_79613_80593_+

862. ATP:D-tagatose 6-phosphotransferase
   D-tagatofuranose + ATP → H+ + D-tagatofuranose 6-phosphate + ADP  (cytosol)
   Genes: bin_019_contig15_544437_545390_+

863. RXN-16992
   D-tagatofuranose 6-phosphate ⇌ keto-D-tagatose 6-phosphate  (cytosol)

864. RXN-22287
   hydrosulfide ⇌ S2- + H+  (cytosol)

865. RXN0-7022
   UDP-N-acetyl-α-D-muramate + L-alanyl-γ-D-glutamyl-meso-2,6-diaminopimeloyl-D-alanine + ATP → UDP-N-acetylmuramoyl-L-alanyl-γ-D-glutamyl-meso-2,6-diaminopimeloyl-D-alanine + ADP + phosphate + H+  (cytosol)
   Genes: (bin_019_contig17_13322_14419_-) or (bin_019_contig17_14278_14694_-)

866. 23S rRNA (guanosine2251-2'-O)-methyltransferase
   S-adenosyl-L-methionine + guanosine2251 in 23S rRNA → 2-O-methylguanosine2251 in 23S rRNA + S-adenosyl-L-homocysteine + H+  (cytosol)
   Genes: bin_019_contig17_32026_32763_-

867. RXN-21230
   a 6,7-dihydropteridine → a 7,8-dihydropteridine  (cytosol)

868. RXN-15140
   2'-deoxyadenosine + 2 hydroxyl radical → 2-oxo-2'-deoxyadenosine + H2O  (cytosol)

869. RXN-19772
   NADP+ [extracellular] + H+ [extracellular] + 2 e- [cytosol] → NADPH [extracellular]

870. RXN2DNV-6
   a stearoyl-[acp] + α-Kdo-(2->4)-α-Kdo-(2->6)-lipid IVA (H. pylori) → α-Kdo-(2->4)-α-Kdo-(2->6)-(octadecanoyl)-lipid IVA (H. pylori) + a soluble [acyl-carrier protein]  (cytosol)
   Genes: (bin_019_contig20_253249_253932_+) or (bin_019_contig31_214509_215429_+) or (bin_019_contig20_253926_254171_+)

871. pyridoxal phosphatase
   pyridoxamine 5'-phosphate + H2O → pyridoxamine + phosphate  (cytosol)
   Genes: (bin_019_contig25_241148_241945_+) or (bin_019_contig1_109714_110469_+)

872. pyridoxal phosphatase
   pyridoxal 5'-phosphate + H2O → pyridoxal + phosphate  (cytosol)
   Genes: (bin_019_contig25_241148_241945_+) or (bin_019_contig1_109714_110469_+)

873. fatty-acid-CoA thioesterase (octadecanoate)
   stearoyl-CoA + H2O → H+ + stearate + CoA  (cytosol)

874. pyridoxal phosphatase
   pyridoxine 5'-phosphate + H2O → pyridoxine + phosphate  (cytosol)
   Genes: (bin_019_contig25_241148_241945_+) or (bin_019_contig1_109714_110469_+)

875. RXN-16427
   MoO2-molybdopterin cofactor + ATP + H+ → adenylyl molybdenum cofactor + diphosphate  (cytosol)
   Genes: (bin_019_contig23_62495_63007_+) or (bin_019_contig23_61926_62498_+)

876. RXN2DNV-1
   UDP-2-N-[(3R)-3-hydroxyoctadecanoyl]-3-O-[(3R)-3-hydroxyhexadecanoyl]-α-D-glucosamine + H2O → lipid X (H. pylori) + UMP + 2 H+  (cytosol)
   Genes: (bin_019_contig18_17893_18102_-) or (bin_019_contig18_18189_18572_-)

877. RXN2DNV-2
   lipid X (H. pylori) + UDP-2-N-[(3R)-3-hydroxyoctadecanoyl]-3-O-[(3R)-3-hydroxyhexadecanoyl]-α-D-glucosamine → lipid A disaccharide (H. pylori) + UDP + H+  (cytosol)
   Genes: bin_019_contig6_16422_17090_-

878. RXN2DNV-3
   lipid A disaccharide (H. pylori) + ATP → lipid IVA (H. pylori) + ADP + H+  (cytosol)
   Genes: (bin_019_contig9_22646_22981_-) or (bin_019_contig9_22003_22524_-)

879. RXN-15298
   6-deoxy-6-sulfo-D-fructose 1-phosphate → (2S)-3-sulfolactaldehyde + glycerone phosphate  (cytosol)
   Genes: bin_019_contig15_538678_539685_-

880. RXN-19445
   2,3-dihydroxybenzoate + a holo-[EntB aryl-carrier protein] + ATP → a 2,3-dihydroxybenzoyl-[EntB aryl-carrier protein] + AMP + diphosphate  (cytosol)
   Genes: (bin_019_contig14_20390_21523_+) or (bin_019_contig14_19933_20214_+)

881. PPT-phosphatase
   a [protein]-L-tyrosine phosphate + H2O → phosphate + a [protein]-L-tyrosine  (cytosol)
   Genes: bin_019_contig8_121970_122284_-

882. RXN-16454
   a [protein]-L-tyrosine + 2 dioxygen → topaquinone + hydrogen peroxide + H+  (cytosol)

883. RNase E
   RNase E degradation substrate mRNA + H2O → an mRNA fragment  (cytosol)
   Genes: bin_019_contig20_228243_231695_+

884. RXN0-6523
   RNase G degradation substrate mRNA + H2O → 2 an mRNA fragment  (cytosol)
   Genes: bin_019_contig20_228243_231695_+

885. RXN-19446
   (2,3-dihydroxybenzoyl)adenylate + an aryl-carrier protein → a 2,3-dihydroxybenzoyl-[aryl-carrier protein] + AMP + H+  (cytosol)

886. 23S rRNA (adenine2503-C2)-methyltransferase
   2 S-adenosyl-L-methionine + adenine2503 in 23S rRNA + 2 a reduced [2Fe-2S] ferredoxin → S-adenosyl-L-homocysteine + L-methionine + 5'-deoxyadenosine + a 2-methyladenine2503 in 23S rRNA + 2 an oxidized [2Fe-2S] ferredoxin  (cytosol)
   Genes: bin_019_contig2_2725_3891_+

887. RXN0-6522
   a 9S rRNA + 2 H2O → a 5S rRNA + 2 an rRNA fragment  (cytosol)
   Genes: bin_019_contig20_228243_231695_+